AGORA2 Escherichia coli KTE19: Vitamin B6 metabolism
Organism: Escherichia coli KTE19
15 reactions and 25 genes.

- D-Erythrose 4-phosphate + Water + Nicotinamide adenine dinucleotide <=> 4-Phospho-D-erythronate + 2 proton + Nicotinamide adenine dinucleotide - reduced in the cytosol. Erythrose 4-phosphate dehydrogenase (EC 1.2.1.72), encoded by 1169338.3.1160.peg.
- 4-Phospho-D-erythronate + Nicotinamide adenine dinucleotide <=> proton + Nicotinamide adenine dinucleotide - reduced + 2-Oxo-3-hydroxy-4-phosphobutanoate in the cytosol. Erythronate 4-phosphate (4per) dehydrogenase (EC 1.1.1.290), encoded by 1169338.3.2007_3.peg or 1169338.3.2517_4.peg or 1169338.3.3508_4.peg or 1169338.3.429_4.peg.
- L-glutamate + 2-Oxo-3-hydroxy-4-phosphobutanoate <=> 2-Oxoglutarate + O-Phospho-4-hydroxy-L-threonine in the cytosol. O-Phospho-4-hydroxy-L-threonine:2-oxoglutarate aminotransferase (EC 2.6.1.52), encoded by 1169338.3.212.peg.
- Water + O-Phospho-4-hydroxy-L-threonine => 4-Hydroxy-L-threonine + hydrogenphosphate in the cytosol. 4-Hydroxy-L-threonine synthase (EC 4.2.3.1), encoded by WE5_RS03330 or WP_016233797.1.
- Nicotinamide adenine dinucleotide + O-Phospho-4-hydroxy-L-threonine <=> 2-Amino-3-oxo-4-phosphonooxybutyrate + proton + Nicotinamide adenine dinucleotide - reduced in the cytosol. NAD-dependent threonine 4-phosphate dehydrogenase (EC 1.1.1.262), encoded by 1169338.3.4227_6.peg or 1169338.3.4864_7.peg.
- 2-Amino-3-oxo-4-phosphonooxybutyrate + proton => 3-Amino-2-oxopropyl phosphate + Carbon dioxide in the cytosol. 4-hydroxythreonine-4-phosphate dehydrogenase (EC 1.1.1.262), encoded by WE5_RS00100 or WP_001059573.1 or WP_000241229.1 or WE5_RS03095.
- 3-Amino-2-oxopropyl phosphate + 1-deoxy-D-xylulose 5-phosphate => 2 Water + proton + Pyridoxine 5-phosphate + hydrogenphosphate in the cytosol. pyridoxine 5-phosphate synthase (EC 2.6.99.2), encoded by 1169338.3.2266.peg.
- O2 + Pyridoxine 5-phosphate => Hydrogen peroxide + Pyridoxal 5-phosphate in the cytosol. Pyridoxine 5-Phosphate Oxidase (EC 1.4.3.5), encoded by 1169338.3.1266.peg.
- Water + Pyridoxal 5-phosphate => hydrogenphosphate + Pyridoxal in the cytosol. Pyridoxal 5-Phosphate Phosphatase (EC 3.1.3.74), encoded by 1169338.3.60_16.peg.
- ATP + Pyridoxal => ADP + proton + Pyridoxal 5-phosphate in the cytosol. Pyridoxal Kinase (EC 2.7.1.35), encoded by 1169338.3.1264_11.peg or 1169338.3.2090_11.peg.
- Nicotinamide adenine dinucleotide + Pyridoxine 5-phosphate => proton + Nicotinamide adenine dinucleotide - reduced + Pyridoxal 5-phosphate in the cytosol. pyridoxine 5-phosphate oxidase (anaerboic (EC 1.4.3.5), no gene assigned.
- Nicotinamide adenine dinucleotide + O-Phospho-4-hydroxy-L-threonine <=> 3-Amino-2-oxopropyl phosphate + Carbon dioxide + Nicotinamide adenine dinucleotide - reduced in the cytosol. 4-(phosphonooxy)threonine:NAD oxidoreductase, encoded by WE5_RS03095 or WP_000241229.1 or WP_001059573.1 or WE5_RS00100.
- ATP + Pyridoxamine => ADP + proton + Pyridoxamine 5-phosphate in the cytosol. Pyridoxamine Kinase (EC 2.7.1.35), encoded by (WE5_RS17370 or WE5_RS13390 or WP_001350223.1) or (WP_000241659.1 or WE5_RS03335).
- Water + O2 + Pyridoxamine 5-phosphate => Hydrogen peroxide + Ammonium + Pyridoxal 5-phosphate in the cytosol. Pyridoxamine 5-Phosphate Oxidase (EC 1.4.3.5), encoded by WE5_RS17360.
- ATP + Pyridoxine => ADP + proton + Pyridoxine 5-phosphate in the cytosol. Pyridoxine Kinase (EC 2.7.1.35), encoded by (WP_001350223.1 or WE5_RS13390 or WE5_RS17370) or (WE5_RS03335 or WP_000241659.1).